Fatty Acid Degradation in Paenibacillus sp. JDR-2
Subsystem of KBase model GCF_000023585.1, a genome-scale metabolic model of Paenibacillus sp. JDR-2. It holds 4 reactions and 5 genes.
The model file names no subsystems; reactions are grouped by the subsystem or pathway that their identifiers have in BiGG, VMH, KEGG or MetaCyc, so a group may be only a fragment of its pathway.

- NAD + (S)-3-Hydroxybutyryl-CoA <=> NADH + H+ + Acetoacetyl-CoA in the cytosol. (S)-3-Hydroxybutanoyl-CoA:NAD+ oxidoreductase (EC 1.1.1.211, 1.1.1.35), encoded by PJDR2_RS02605 and PJDR2_RS12480. KEGG R01975.
- 2 Acetyl-CoA <=> CoA + Acetoacetyl-CoA in the cytosol. Acetyl-CoA:acetyl-CoA C-acetyltransferase (EC 2.3.1.9), encoded by PJDR2_RS14025 or PJDR2_RS02610 or PJDR2_RS02610. KEGG R00238.
- NADH + H+ + (2E)-Octenoyl-CoA => NAD + Octanoyl-CoA in the cytosol. acyl-CoA dehydrogenase (octanoyl-CoA), encoded by PJDR2_RS09645.
- NADH + H+ + (2E)-Tetradecenoyl-CoA => NAD + Myristoyl-CoA in the cytosol. acyl-CoA dehydrogenase (tetradecanoyl-CoA), encoded by PJDR2_RS09645.